Metabolic pathways - Spirosoma aureum (part 6 of 8)
KEGG pathway spib01100
Organism: Spirosoma aureum (Prokaryotes > Bacteria > Bacteroidota > Spirosoma)
The steps and any description are KEGG's general ones. This genome's genes are matched to them by orthology.

Further reactions:
* Malonyl-[acyl-carrier protein] + Hexadecanoyl-[acp] <=> 3-Oxostearoyl-[acp]. Hexadecanoyl-[acp] + Malonyl-[acyl-carrier protein] <=> 3-Oxostearoyl-[acp] + Acyl-carrier protein + CO2 (R07762, EC 2.3.1.179). Catalysed by 3-oxoacyl-[acyl-carrier-protein] synthase II: fabF, G8759_28790, G8759_28800.
* 3-Oxostearoyl-[acp] <=> (3R)-3-Hydroxyoctadecanoyl-[acyl-carrier protein]. 3-Oxostearoyl-[acp] + NADPH + H+ <=> (3R)-3-Hydroxyoctadecanoyl-[acyl-carrier protein] + NADP+ (R07763, EC 1.1.1.100). Catalysed by 3-oxoacyl-[acyl-carrier protein] reductase: G8759_05145, G8759_10605, G8759_11230, G8759_21245, G8759_23455, fabG.
* (3R)-3-Hydroxyoctadecanoyl-[acyl-carrier protein] <=> (2E)-Octadecenoyl-[acp]. (3R)-3-Hydroxyoctadecanoyl-[acyl-carrier protein] <=> (2E)-Octadecenoyl-[acp] + H2O (R07764, EC 2.3.1.-, 4.2.1.-). Catalysed by 3-hydroxyacyl-[acyl-carrier-protein] dehydratase: G8759_28795.
* (2E)-Octadecenoyl-[acp] <=> Octadecanoyl-[acyl-carrier protein]. (2E)-Octadecenoyl-[acp] + NADH + H+ <=> Octadecanoyl-[acyl-carrier protein] + NAD+ (R07765, EC 1.3.1.9). Catalysed by enoyl-[acyl-carrier protein] reductase I: G8759_02570.
* Retinol <=> Retinal. Retinol + NAD+ <=> Retinal + NADH + H+ (R02124, EC 1.1.1.1). Catalysed by alcohol dehydrogenase, propanol-preferring: adhP (G8759_02785), G8759_22175.
* Links beta-Carotene and Zeaxanthin. beta-Carotene + 4 Reduced ferredoxin + 2 H+ + 2 Oxygen <=> Zeaxanthin + 4 Oxidized ferredoxin + 2 H2O (R09747, EC 1.14.15.24). Catalysed by beta-carotene 3-hydroxylase: G8759_03835.
* CoA <=> Acyl-carrier protein. CoA + Apo-[acyl-carrier protein] <=> Adenosine 3',5'-bisphosphate + Acyl-carrier protein (R01625, EC 2.7.8.-). Catalysed by 4'-phosphopantetheinyl transferase: G8759_02065, G8759_28760, G8759_33910.
* Acyl-carrier protein <=> Pantetheine 4'-phosphate. Acyl-carrier protein + H2O <=> Pantetheine 4'-phosphate + Apo-[acyl-carrier protein] (R01623, EC 3.1.4.14). Catalysed by acyl carrier protein phosphodiesterase: G8759_18925.
* Hexadecanoyl-[acp] <=> Hexadecenoyl-[acyl-carrier protein]. Hexadecanoyl-[acp] + 2 Reduced ferredoxin + Oxygen + 2 H+ <=> Hexadecenoyl-[acyl-carrier protein] + 2 Oxidized ferredoxin + 2 H2O (R08161, EC 1.14.19.2). Catalysed by acyl-[acyl-carrier protein] desaturase: G8759_09660.
* Acetoacetyl-CoA <=> Acetoacetate. ATP + Acetoacetate + CoA <=> AMP + Diphosphate + Acetoacetyl-CoA (R01357, EC 6.2.1.16). Catalysed by acetoacetyl-CoA synthetase: G8759_33510.
* Acetoacetyl-CoA <=> (S)-3-Hydroxybutanoyl-CoA. (S)-3-Hydroxybutanoyl-CoA + NADP+ <=> Acetoacetyl-CoA + NADPH + H+ (R01976, EC 1.1.1.157). Catalysed by 3-hydroxybutyryl-CoA dehydrogenase: G8759_01280.
* (S)-3-Hydroxybutanoyl-CoA <=> (R)-3-Hydroxybutanoyl-CoA (R03276, EC 5.1.2.3). Catalysed by 3-hydroxyacyl-CoA dehydrogenase / enoyl-CoA hydratase / 3-hydroxybutyryl-CoA epimerase: G8759_34390.
* Episterol <=> 5,7,24(28)-Ergostatrienol. Episterol + 2 Ferrocytochrome b5 + Oxygen + 2 H+ <=> 5,7,24(28)-Ergostatrienol + 2 Ferricytochrome b5 + 2 H2O (R07505). Catalysed by Delta7-sterol 5-desaturase: G8759_31065.
* 3-Oxopropanoate <=> beta-Alanine. beta-Alanine + 2-Oxoglutarate <=> 3-Oxopropanoate + L-Glutamate (R00908, EC 2.6.1.55). Catalysed by taurine---2-oxoglutarate transaminase: G8759_09135.
* Propanoyl-CoA <=> Propanoyl phosphate. Propanoyl-CoA + Orthophosphate <=> Propanoyl phosphate + CoA (R00921, EC 2.3.1.8). Catalysed by phosphate acetyltransferase: pta.
* Propanoyl-CoA <=> 2-Methylacetoacetyl-CoA. Propanoyl-CoA + Acetyl-CoA <=> CoA + 2-Methylacetoacetyl-CoA (R00927, EC 2.3.1.16). Catalysed by acetyl-CoA acyltransferase: G8759_35490.
* 2,5-Dichloro-4-oxohex-2-enedioate <=> 2,5-Dichloro-carboxymethylenebut-2-en-4-olide. 2,5-Dichloro-carboxymethylenebut-2-en-4-olide + H2O <=> 2,5-Dichloro-4-oxohex-2-enedioate (R06835, EC 3.1.1.45). Catalysed by carboxymethylenebutenolidase: G8759_01725, G8759_14950.
* L-Glutamate <=> L-Glutamine. L-Glutamine + H2O <=> L-Glutamate + Ammonia (R00256, EC 3.5.1.2, 6.3.5.5). Catalysed by carbamoyl-phosphate synthase large subunit: carB; carbamoyl-phosphate synthase small subunit: carA; phosphoribosylformylglycinamidine synthase subunit PurQ / glutaminase: purQ.
* 2-Oxoglutaramate <=> 2-Oxoglutarate. 2-Oxoglutaramate + H2O <=> 2-Oxoglutarate + Ammonia (R00269, EC 3.5.1.3). Catalysed by omega-amidase: G8759_01460.
* L-Glutamate <=> D-Glutamate (R00260, EC 5.1.1.3). Catalysed by glutamate racemase: G8759_22785.
* 2-Oxoglutarate <=> L-Glutamate. 2 L-Glutamate + NADP+ <=> L-Glutamine + 2-Oxoglutarate + NADPH + H+ (R00114, EC 1.4.1.13). Catalysed by glutamate synthase (NADPH) large chain: gltB; glutamate synthase (NADPH) small chain: G8759_25705.
* L-Glutamate <=> (S)-1-Pyrroline-5-carboxylate. (S)-1-Pyrroline-5-carboxylate + NAD+ + 2 H2O <=> L-Glutamate + NADH + H+ (R00707, EC 1.2.1.88). Catalysed by 1-pyrroline-5-carboxylate dehydrogenase: pruA.
* (4R)-4-Hydroxy-2-oxoglutarate <=> L-erythro-4-Hydroxyglutamate. L-erythro-4-Hydroxyglutamate + 2-Oxoglutarate <=> (4R)-4-Hydroxy-2-oxoglutarate + L-Glutamate (R05052, EC 2.6.1.1). Catalysed by aspartate aminotransferase: G8759_04740.
* L-erythro-4-Hydroxyglutamate <=> L-1-Pyrroline-3-hydroxy-5-carboxylate. L-1-Pyrroline-3-hydroxy-5-carboxylate + NAD+ + 2 H2O <=> L-erythro-4-Hydroxyglutamate + NADH + H+ (R04444, EC 1.2.1.88). Catalysed by 1-pyrroline-5-carboxylate dehydrogenase: pruA.
* L-erythro-4-Hydroxyglutamate <=> L-1-Pyrroline-3-hydroxy-5-carboxylate. L-1-Pyrroline-3-hydroxy-5-carboxylate + NADP+ + 2 H2O <=> L-erythro-4-Hydroxyglutamate + NADPH + H+ (R04445, EC 1.2.1.88). Catalysed by 1-pyrroline-5-carboxylate dehydrogenase: pruA.
* L-erythro-4-Hydroxyglutamate <=> L-4-Hydroxyglutamate semialdehyde. L-erythro-4-Hydroxyglutamate + NADH + H+ <=> L-4-Hydroxyglutamate semialdehyde + NAD+ + H2O (R05051, EC 1.2.1.88). Catalysed by 1-pyrroline-5-carboxylate dehydrogenase: pruA.
* Hydroxypyruvate <=> 2-Hydroxy-3-oxopropanoate (R01394, EC 5.3.1.22). Catalysed by hydroxypyruvate isomerase: G8759_27005, G8759_34650.
* Glycine <=> L-2-Amino-3-oxobutanoic acid. Acetyl-CoA + Glycine <=> CoA + L-2-Amino-3-oxobutanoic acid (R00371, EC 2.3.1.29). Catalysed by glycine C-acetyltransferase: G8759_11205, kbl (G8759_17265).
* Glycine <=> L-Threonine. L-Threonine <=> Glycine + Acetaldehyde (R00751, EC 4.1.2.48). Catalysed by threonine aldolase: G8759_20390.
* alpha-Aminopropiononitrile <=> Alanine. alpha-Aminopropiononitrile + 2 H2O <=> Alanine + Ammonia (R03542, EC 3.5.5.1). Catalysed by nitrilase: G8759_29580, G8759_31815.
* gamma-Amino-gamma-cyanobutanoate <=> Glutamate. gamma-Amino-gamma-cyanobutanoate + 2 H2O <=> Glutamate + Ammonia (R01887, EC 3.5.5.1). Catalysed by nitrilase: G8759_29580, G8759_31815.
* Acetate <=> Acetyl adenylate. ATP + Acetate <=> Diphosphate + Acetyl adenylate (R00316, EC 6.2.1.1). Catalysed by acetyl-CoA synthetase: acs.
* Acetyl adenylate <=> Acetyl-CoA. Acetyl adenylate + CoA <=> AMP + Acetyl-CoA (R00236, EC 6.2.1.1). Catalysed by acetyl-CoA synthetase: acs.
* Acetaldehyde <=> Acetate. Acetaldehyde + NAD+ + H2O <=> Acetate + NADH + H+ (R00710, EC 1.2.1.3). Catalysed by aldehyde dehydrogenase (NAD+): G8759_16070.
* Acetaldehyde <=> Acetate. Acetaldehyde + NADP+ + H2O <=> Acetate + NADPH + H+ (R00711, EC 1.2.1.-). Catalysed by aldehyde dehydrogenase: G8759_24820.
* alpha-D-Ribose 1,2-cyclic phosphate 5-phosphate <=> D-Ribose 1,5-bisphosphate. alpha-D-Ribose 1,2-cyclic phosphate 5-phosphate + H2O <=> D-Ribose 1,5-bisphosphate (R10205, EC 3.1.4.55). Catalysed by phosphoribosyl 1,2-cyclic phosphate phosphodiesterase: G8759_12615.
* D-Ribose 1,5-bisphosphate <=> 5-Phospho-alpha-D-ribose 1-diphosphate. D-Ribose 1,5-bisphosphate + ATP <=> 5-Phospho-alpha-D-ribose 1-diphosphate + ADP (R06836, EC 2.7.4.23). Catalysed by ribose 1,5-bisphosphokinase: phnN (G8759_34470).
* Pyruvate <=> Acetyl-CoA. Pyruvate + CoA + NAD+ <=> Acetyl-CoA + CO2 + NADH + H+ (R00209, EC 1.2.1.104). Catalysed by pyruvate dehydrogenase E1 component subunit alpha: pdhA (G8759_01765); pyruvate dehydrogenase E1 component subunit beta: G8759_01195; dihydrolipoyl dehydrogenase: lpdA; pyruvate dehydrogenase E2 component (dihydrolipoyllysine-residue acetyltransferase): G8759_27410.
* Pyruvate <=> (R)-Lactate. (R)-Lactate + NAD+ <=> Pyruvate + NADH + H+ (R00704, EC 1.1.1.28). Catalysed by D-lactate dehydrogenase: G8759_22155.
* Pyruvate <=> L-Cysteine. L-Cysteine + H2O <=> Hydrogen sulfide + Pyruvate + Ammonia (R00782, EC 4.4.1.1). Catalysed by cystathionine gamma-lyase: G8759_02485.
* L-Cystine <=> Thiocysteine. L-Cystine + H2O <=> Pyruvate + Ammonia + Thiocysteine (R02408, EC 4.4.1.1). Catalysed by cystathionine gamma-lyase: G8759_02485.
* L-Cysteate <=> 3-Sulfopyruvate. L-Cysteate + 2-Oxoglutarate <=> 3-Sulfopyruvate + L-Glutamate (R02433, EC 2.6.1.1). Catalysed by aspartate aminotransferase: G8759_04740.
* D-Alanine <=> D-Alanyl-D-alanine. ATP + 2 D-Alanine <=> ADP + Orthophosphate + D-Alanyl-D-alanine (R01150, EC 6.3.2.4). Catalysed by D-alanine-D-alanine ligase: G8759_06950.
* 3-Sulfinylpyruvate <=> 3-Sulfino-L-alanine. 3-Sulfino-L-alanine + 2-Oxoglutarate <=> 3-Sulfinylpyruvate + L-Glutamate (R02619, EC 2.6.1.1). Catalysed by aspartate aminotransferase: G8759_04740.
* L-Cysteine + [Enzyme]-cysteine <=> [Enzyme]-S-sulfanylcysteine. [Enzyme]-cysteine + L-Cysteine <=> [Enzyme]-S-sulfanylcysteine + L-Alanine (R07460, EC 2.8.1.7). Catalysed by cysteine desulfurase: G8759_18250.
* Taurine <=> Sulfoacetaldehyde. Taurine + 2-Oxoglutarate <=> Sulfoacetaldehyde + L-Glutamate (R01684, EC 2.6.1.55). Catalysed by taurine---2-oxoglutarate transaminase: G8759_09135.
* Mercaptopyruvate <=> L-Cysteine. L-Cysteine + 2-Oxoglutarate <=> Mercaptopyruvate + Glutamate (R00896, EC 2.6.1.1). Catalysed by aspartate aminotransferase: G8759_04740.
* Phosphoenolpyruvate <=> Pyruvate. Nucleoside triphosphate + Pyruvate <=> NDP + Phosphoenolpyruvate (R02320, EC 2.7.1.40). Catalysed by pyruvate kinase: pyk.
* Oxaloacetate <=> L-Aspartate. L-Aspartate + H2O + Oxygen <=> Oxaloacetate + Ammonia + Hydrogen peroxide (R00357, EC 1.4.3.16). Catalysed by L-aspartate oxidase: nadB.
* Glyoxylate <=> Glycolate. Glycolate + NAD+ <=> Glyoxylate + NADH + H+ (R00717, EC 1.1.1.29). Catalysed by glycerate dehydrogenase: G8759_32340.
* 2-Oxoglutarate <=> Succinyl-CoA. 2-Oxoglutarate + CoA + NAD+ <=> Succinyl-CoA + CO2 + NADH + H+ (R08549, EC 1.2.1.105). Catalysed by 2-oxoglutarate dehydrogenase E1 component: G8759_26925; dihydrolipoyl dehydrogenase: lpdA; 2-oxoglutarate dehydrogenase E2 component (dihydrolipoamide succinyltransferase): G8759_24575, odhB.
* D-Glutamate <=> D-Glutamine. D-Glutamine + H2O <=> D-Glutamate + Ammonia (R01579, EC 3.5.1.2). Catalysed by phosphoribosylformylglycinamidine synthase subunit PurQ / glutaminase: purQ.
* Succinate semialdehyde <=> 2,4-Dihydroxyhept-2-enedioate. Succinate semialdehyde + Pyruvate <=> 2,4-Dihydroxyhept-2-enedioate (R01647, EC 4.1.2.52). Catalysed by 4-hydroxy-2-oxoheptanedioate aldolase: G8759_14040, G8759_35180.
* 2-Hydroxy-6-oxoocta-2,4,7-trienoate <=> 3-Vinylcatechol. 3-Vinylcatechol + Oxygen <=> 2-Hydroxy-6-oxoocta-2,4,7-trienoate (R05404, EC 1.13.11.2). Catalysed by catechol 2,3-dioxygenase: G8759_04110.
* 2-Methylpropanoyl-CoA <=> 2-Methylprop-2-enoyl-CoA. 2-Methylpropanoyl-CoA + Acceptor <=> 2-Methylprop-2-enoyl-CoA + Reduced acceptor (R02661, EC 1.3.8.1, 1.3.8.7). Catalysed by butyryl-CoA dehydrogenase: G8759_08035; acyl-CoA dehydrogenase: G8759_06830.
* 2-Methylprop-2-enoyl-CoA <=> (S)-3-Hydroxyisobutyryl-CoA. 2-Methylprop-2-enoyl-CoA + H2O <=> (S)-3-Hydroxyisobutyryl-CoA (R04224, EC 4.2.1.17). Catalysed by 3-hydroxyacyl-CoA dehydrogenase / enoyl-CoA hydratase / 3-hydroxybutyryl-CoA epimerase: G8759_34390.
* (S)-3-Hydroxyisobutyrate <=> (S)-Methylmalonate semialdehyde. (S)-3-Hydroxyisobutyrate + NAD+ <=> (S)-Methylmalonate semialdehyde + NADH + H+ (R05066, EC 1.1.1.31). Catalysed by 3-hydroxyisobutyrate dehydrogenase: G8759_32355.
* (S)-Methylmalonate semialdehyde <=> Propanoyl-CoA. (S)-Methylmalonate semialdehyde + CoA + NAD+ <=> Propanoyl-CoA + CO2 + NADH + H+ (R00935, EC 1.2.1.27). Catalysed by malonate-semialdehyde dehydrogenase (acetylating) / methylmalonate-semialdehyde dehydrogenase: G8759_09140.
* (S)-Methylmalonate semialdehyde <=> Methylmalonate. (S)-Methylmalonate semialdehyde + NAD+ + H2O <=> Methylmalonate + NADH + H+ (R03869, EC 1.2.1.3). Catalysed by aldehyde dehydrogenase (NAD+): G8759_16070.
* D-Phenylalanine <=> Phenylpyruvate. D-Phenylalanine + H2O + Quinone <=> Phenylpyruvate + Ammonia + Hydroquinone (R01374, EC 1.4.5.1). Catalysed by D-amino-acid dehydrogenase: G8759_28560.
* Phenylpyruvate <=> 2-Hydroxyphenylacetate. Phenylpyruvate + Oxygen <=> 2-Hydroxyphenylacetate + CO2 (R01372, EC 1.13.11.27). Catalysed by 4-hydroxyphenylpyruvate dioxygenase: hppD.
* 2-Phenylacetamide <=> Phenylacetic acid. 2-Phenylacetamide + H2O <=> Phenylacetic acid + Ammonia (R02540, EC 3.5.1.4). Catalysed by amidase: G8759_05490, G8759_25815, G8759_27705, G8759_27785.
* L-Phenylalanine <=> Phenethylamine. L-Phenylalanine <=> Phenethylamine + CO2 (R00699, EC 4.1.1.28). Catalysed by aromatic-L-amino-acid/L-tryptophan decarboxylase: G8759_13600.
* L-Phenylalanine <=> L-Tyrosine. Tetrahydrobiopterin + L-Phenylalanine + Oxygen <=> Dihydrobiopterin + L-Tyrosine + H2O (R01795, EC 1.14.16.1). Catalysed by phenylalanine-4-hydroxylase: phhA (G8759_06085).
* (S)-4-Hydroxymandelate <=> 4-Hydroxyphenylglyoxylate. (S)-4-Hydroxymandelate + Oxygen <=> 4-Hydroxyphenylglyoxylate + Hydrogen peroxide (R06633, EC 1.1.3.46). Catalysed by 4-hydroxymandelate oxidase: G8759_31000.
* Mandelonitrile <=> Prunasin. Prunasin + H2O <=> Mandelonitrile + D-Glucose (R02558, EC 3.2.1.21). Catalysed by beta-glucosidase: G8759_00495, G8759_14075; beta-glucosidase: G8759_08865.
* Prunasin <=> Amygdalin. Prunasin + D-Glucose <=> Amygdalin + H2O (R02985, EC 3.2.1.21). Catalysed by beta-glucosidase: G8759_00495, G8759_14075; beta-glucosidase: G8759_08865.
* Isoquercitrin <=> Rutin. Rutin + H2O <=> Isoquercitrin + beta-L-Rhamnose (R13063, EC 3.2.1.40). Catalysed by alpha-L-rhamnosidase: G8759_06300, G8759_13730, G8759_13905, G8759_34125, G8759_34130, G8759_34170.
* Quercetin <=> Isoquercitrin. Isoquercitrin + H2O <=> Quercetin + beta-D-Glucose (R13065, EC 3.2.1.21). Catalysed by beta-glucosidase: G8759_00495, G8759_14075; beta-glucosidase: G8759_08865.
* Itaconate <=> Itaconyl-CoA. ATP + Itaconate + CoA <=> ADP + Orthophosphate + Itaconyl-CoA (R02404, EC 6.2.1.5). Catalysed by succinyl-CoA synthetase alpha subunit: sucD; succinyl-CoA synthetase beta subunit: sucC.
* D-Ribulose 5-phosphate <=> D-Ribulose. ATP + D-Ribulose <=> ADP + D-Ribulose 5-phosphate (R01526, EC 2.7.1.16, 2.7.1.47). Catalysed by L-ribulokinase: G8759_04605; D-ribulokinase: G8759_29690.
* GTP <=> Guanosine 3'-diphosphate 5'-triphosphate. ATP + GTP <=> AMP + Guanosine 3'-diphosphate 5'-triphosphate (R00429, EC 2.7.6.5). Catalysed by GTP diphosphokinase / guanosine-3',5'-bis(diphosphate) 3'-diphosphatase: G8759_18420.
* Guanosine 3'-diphosphate 5'-triphosphate <=> Guanosine 3',5'-bis(diphosphate). Guanosine 3'-diphosphate 5'-triphosphate + H2O <=> Guanosine 3',5'-bis(diphosphate) + Orthophosphate (R03409, EC 3.6.1.11, 3.6.1.40). Catalysed by exopolyphosphatase / guanosine-5'-triphosphate,3'-diphosphate pyrophosphatase: G8759_29040, G8759_33040.
* Guanosine 3',5'-bis(diphosphate) <=> GDP. Guanosine 3',5'-bis(diphosphate) + H2O <=> GDP + Diphosphate (R00336, EC 3.1.7.2). Catalysed by GTP diphosphokinase / guanosine-3',5'-bis(diphosphate) 3'-diphosphatase: G8759_18420.
* GDP <=> GTP. GTP + Pyruvate <=> GDP + Phosphoenolpyruvate (R00430, EC 2.7.1.40). Catalysed by pyruvate kinase: pyk.
* GTP <=> 3',5'-Cyclic GMP. GTP <=> 3',5'-Cyclic GMP + Diphosphate (R00434, EC 4.6.1.1). Catalysed by adenylate cyclase: G8759_05215, G8759_15045, G8759_15745, G8759_24950.
* Guanine <=> GMP. GMP + Diphosphate <=> Guanine + 5-Phospho-alpha-D-ribose 1-diphosphate (R01229, EC 2.4.2.8). Catalysed by hypoxanthine phosphoribosyltransferase: hpt (G8759_00125).
* Xanthine <=> Xanthosine 5'-phosphate. Xanthosine 5'-phosphate + Diphosphate <=> Xanthine + 5-Phospho-alpha-D-ribose 1-diphosphate (R02142, EC 2.4.2.8). Catalysed by hypoxanthine phosphoribosyltransferase: hpt.
* Xanthosine 5'-phosphate <=> Xanthosine. Xanthosine 5'-phosphate + H2O <=> Xanthosine + Orthophosphate (R02719, EC 3.1.3.5). Catalysed by 5'-nucleotidase: G8759_11045, G8759_24580; 5'/3'-nucleotidase: surE.
* dGTP <=> dGMP. dGTP + H2O <=> dGMP + Diphosphate (R01855, EC 3.6.1.-). Catalysed by XTP/dITP diphosphohydrolase: rdgB (G8759_03480).
* Deoxyguanosine <=> dGMP. dGMP + H2O <=> Deoxyguanosine + Orthophosphate (R01968, EC 3.1.3.5). Catalysed by 5'-nucleotidase: G8759_11045, G8759_24580; 5'/3'-nucleotidase: surE.
* Dihydrofolate <=> Folate. Dihydrofolate + NAD+ <=> Folate + NADH + H+ (R02235, EC 1.5.1.3). Catalysed by dihydrofolate reductase: G8759_11385.
* Folate <=> Tetrahydrofolate. Tetrahydrofolate + 2 NAD+ <=> Folate + 2 NADH + 2 H+ (R00937, EC 1.5.1.3). Catalysed by dihydrofolate reductase: G8759_11385.
* Tetrahydrofolate <=> 10-Formyltetrahydrofolate. 10-Formyltetrahydrofolate + H2O <=> Formate + Tetrahydrofolate (R00944, EC 3.5.1.10). Catalysed by formyltetrahydrofolate deformylase: purU (G8759_03815).
* Folinic acid <=> 5,10-Methenyltetrahydrofolate. ATP + Folinic acid + H+ <=> ADP + Orthophosphate + 5,10-Methenyltetrahydrofolate (R02301, EC 6.3.3.2). Catalysed by 5-formyltetrahydrofolate cyclo-ligase: G8759_00175.
* Tetrahydrofolate <=> 10-Formyltetrahydrofolate. L-Methionyl-tRNA + 10-Formyltetrahydrofolate <=> Tetrahydrofolate + N-Formylmethionyl-tRNA (R03940, EC 2.1.2.9). Catalysed by methionyl-tRNA formyltransferase: G8759_10460, G8759_11375.
* Tetrahydrofolate <=> 5,10-Methenyltetrahydrofolate. 5'-Phosphoribosylglycinamide + 5,10-Methenyltetrahydrofolate + H2O <=> 5'-Phosphoribosyl-N-formylglycinamide + Tetrahydrofolate (R04326, EC 2.1.2.2). Catalysed by phosphoribosylglycinamide formyltransferase 1: purN.
* Folate <=> Tetrahydrofolate. Tetrahydrofolate + 2 NADP+ <=> Folate + 2 NADPH + 2 H+ (R00940, EC 1.5.1.3). Catalysed by dihydrofolate reductase: G8759_11385.
* Dihydrofolate <=> Folate. Dihydrofolate + NADP+ <=> Folate + NADPH + H+ (R02236, EC 1.5.1.3). Catalysed by dihydrofolate reductase: G8759_11385.
* L-Methionine <=> Methanethiol. O-Acetyl-L-homoserine + Methanethiol <=> L-Methionine + Acetate (R00651, EC 2.5.1.49). Catalysed by O-acetylhomoserine (thiol)-lyase: G8759_12895.
* Sulfite <=> Sulfate. Sulfite + H2O + 2 Ferricytochrome c <=> Sulfate + 2 Ferrocytochrome c + 2 H+ (R00528, EC 1.8.2.1). Catalysed by sulfite dehydrogenase (cytochrome) subunit A: G8759_18400.
* AMP <=> Adenine. AMP + H2O <=> Adenine + D-Ribose 5-phosphate (R00182, EC 3.2.2.4). Catalysed by AMP nucleosidase: G8759_28285.
* Adenosine <=> Adenine. Adenosine + Orthophosphate <=> Adenine + alpha-D-Ribose 1-phosphate (R01561, EC 2.4.2.1). Catalysed by purine-nucleoside/S-methyl-5'-thioadenosine phosphorylase / adenosine deaminase: pgeF.
* ATP <=> 3',5'-Cyclic AMP. ATP <=> 3',5'-Cyclic AMP + Diphosphate (R00089, EC 4.6.1.1). Catalysed by adenylate cyclase: G8759_05215, G8759_15045, G8759_15745, G8759_24950.
* 3',5'-Cyclic AMP <=> AMP. 3',5'-Cyclic AMP + H2O <=> AMP (R00191, EC 3.1.4.53). Catalysed by 3',5'-cyclic-AMP phosphodiesterase: G8759_11360, G8759_30315.
* dATP <=> dADP. dATP + Pyruvate <=> dADP + Phosphoenolpyruvate (R01138, EC 2.7.1.40). Catalysed by pyruvate kinase: pyk.
* dADP <=> dAMP. ATP + dAMP <=> ADP + dADP (R01547, EC 2.7.4.3). Catalysed by adenylate kinase: G8759_35415.
* dAMP <=> Deoxyadenosine. dAMP + H2O <=> Deoxyadenosine + Orthophosphate (R02088, EC 3.1.3.5). Catalysed by 5'-nucleotidase: G8759_11045, G8759_24580; 5'/3'-nucleotidase: surE.
* dAMP <=> Deoxyadenosine. ATP + Deoxyadenosine <=> ADP + dAMP (R02089, EC 2.7.1.76). Catalysed by deoxyadenosine/deoxycytidine kinase: G8759_21980.
* L-Methionine <=> L-Methionine S-oxide. L-Methionine + Thioredoxin disulfide + H2O <=> L-Methionine S-oxide + Thioredoxin (R02025, EC 1.8.4.14). Catalysed by L-methionine (R)-S-oxide reductase: G8759_00420.
* Cob(I)yrinate a,c diamide <=> Adenosyl cobyrinate a,c diamide. Cob(I)yrinate a,c diamide + ATP <=> Adenosyl cobyrinate a,c diamide + Triphosphate (R05220, EC 2.5.1.17). Catalysed by cob(I)alamin adenosyltransferase: G8759_24105.
* Hypoxanthine <=> Adenine. Adenine + H2O <=> Hypoxanthine + Ammonia (R01244, EC 3.5.4.2). Catalysed by adenine deaminase: ade (G8759_11285).
* IMP <=> Hypoxanthine. IMP + Diphosphate <=> Hypoxanthine + 5-Phospho-alpha-D-ribose 1-diphosphate (R01132, EC 2.4.2.8). Catalysed by hypoxanthine phosphoribosyltransferase: hpt.
* Dimethylallyl diphosphate <=> tRNA containing 6-isopentenyladenosine. Dimethylallyl diphosphate + tRNA adenine <=> Diphosphate + tRNA containing 6-isopentenyladenosine (R01122, EC 2.5.1.75). Catalysed by tRNA dimethylallyltransferase: miaA (G8759_11705).
* 3-Methyl-2-oxobutanoic acid <=> L-Valine. L-Valine + Pyruvate <=> 3-Methyl-2-oxobutanoic acid + L-Alanine (R01215, EC 2.6.1.66). Catalysed by alanine-synthesizing transaminase: G8759_15880.
* alpha-D-Glucose <=> D-Fructose (R00878, EC 5.3.1.5). Catalysed by xylose isomerase: xylA (G8759_21005), xylA (G8759_34825).
* D-Fructose <=> D-Fructose 6-phosphate. ATP + D-Fructose <=> ADP + D-Fructose 6-phosphate (R00760, EC 2.7.1.4). Catalysed by fructokinase: G8759_15815, G8759_23980.
* D-Fructose 1-phosphate <=> Glycerone phosphate. D-Fructose 1-phosphate <=> Glycerone phosphate + D-Glyceraldehyde (R02568, EC 4.1.2.13). Catalysed by fructose-bisphosphate aldolase, class II: fbaA.
* alpha-D-Glucose <=> beta-D-Glucose (R01602, EC 5.1.3.3). Catalysed by aldose 1-epimerase: G8759_04630, G8759_07465, G8759_09340.
* beta-D-Glucose <=> beta-D-Glucose 6-phosphate. ATP + beta-D-Glucose <=> ADP + beta-D-Glucose 6-phosphate (R01600, EC 2.7.1.2). Catalysed by glucokinase: G8759_01135, G8759_26965, G8759_29425, G8759_32720.
* alpha-D-Glucose <=> Dextrin. Dextrin + H2O <=> D-Glucose + Dextrin (R01791, EC 3.2.1.3). Catalysed by glucan 1,4-alpha-glucosidase: G8759_27895.
* CTP <=> CMP. CTP + H2O <=> CMP + Diphosphate (R00515, EC 3.6.1.-). Catalysed by nucleoside triphosphate pyrophosphatase: maf (G8759_28315).
* CMP <=> Cytidine. CMP + H2O <=> Cytidine + Orthophosphate (R00511, EC 3.1.3.5). Catalysed by 5'-nucleotidase: G8759_11045, G8759_24580; 5'/3'-nucleotidase: surE.
* Uracil <=> Cytosine. Cytosine + H2O <=> Uracil + Ammonia (R00974, EC 3.5.4.1). Catalysed by cytosine/creatinine deaminase: G8759_03195.
* Uracil <=> Pseudouridine 5'-phosphate. Uracil + D-Ribose 5-phosphate <=> Pseudouridine 5'-phosphate + H2O (R01055, EC 4.2.1.70). Catalysed by pseudouridylate synthase: G8759_04260.
* CMP <=> Cytidine. ATP + Cytidine <=> ADP + CMP (R00513, EC 2.7.1.48). Catalysed by uridine kinase: udk (G8759_01060).
* CMP <=> Cytidine. UTP + Cytidine <=> UDP + CMP (R00516). Catalysed by uridine kinase: udk.
* CMP <=> Cytidine. GTP + Cytidine <=> GDP + CMP (R00517, EC 2.7.1.48). Catalysed by uridine kinase: udk.
* CMP <=> Cytidine. dATP + Cytidine <=> dADP + CMP (R01548). Catalysed by uridine kinase: udk.
* CMP <=> Cytidine. dGTP + Cytidine <=> dGDP + CMP (R02091). Catalysed by uridine kinase: udk.
* CMP <=> Cytidine. dCTP + Cytidine <=> dCDP + CMP (R02371). Catalysed by uridine kinase: udk.
* CMP <=> Cytidine. dUTP + Cytidine <=> dUDP + CMP (R02372). Catalysed by uridine kinase: udk.
* CDP <=> CMP. ATP + CMP <=> ADP + CDP (R00512, EC 2.7.4.25). Catalysed by CMP/dCMP kinase: G8759_07875.
* dUMP <=> dCMP. dCMP + H2O <=> dUMP + Ammonia (R01663, EC 3.5.4.12). Catalysed by dCMP deaminase: G8759_18920.
* L-Serine <=> Dehydroalanine. L-Serine <=> Dehydroalanine + H2O (R00590, EC 4.3.1.17). Catalysed by L-serine dehydratase: G8759_29220.
* L-Serine <=> L-Cysteine. L-Serine + Hydrogen sulfide <=> L-Cysteine + H2O (R00891, EC 4.2.1.22). Catalysed by cystathionine beta-synthase: G8759_33865.
* L-Serine <=> 5,10-Methylenetetrahydromethanopterin. L-Serine + 5,6,7,8-Tetrahydromethanopterin <=> 5,10-Methylenetetrahydromethanopterin + Glycine + H2O (R09099, EC 2.1.2.1). Catalysed by glycine hydroxymethyltransferase: G8759_04775.
* D-Glycerate <=> 2-Hydroxy-3-oxopropanoate. D-Glycerate + NAD+ <=> 2-Hydroxy-3-oxopropanoate + NADH + H+ (R01745, EC 1.1.1.60). Catalysed by 2-hydroxy-3-oxopropionate reductase: G8759_35190.
* D-Glycerate <=> 2-Hydroxy-3-oxopropanoate. D-Glycerate + NADP+ <=> 2-Hydroxy-3-oxopropanoate + NADPH + H+ (R01747, EC 1.1.1.60). Catalysed by 2-hydroxy-3-oxopropionate reductase: G8759_35190.
* Chitin <=> N-Acetyl-D-glucosamine. Chitin + H2O <=> N-Acetyl-D-glucosamine + Chitin (R01206, EC 3.2.1.14). Catalysed by chitinase: G8759_11825.
* N-Acetyl-D-glucosamine <=> N-Acetyl-D-mannosamine (R01207, EC 5.1.3.8). Catalysed by N-acylglucosamine 2-epimerase: G8759_00475, G8759_32465.
* Chitin <=> Chitobiose. Chitin + H2O <=> Chitobiose + Chitin (R02334, EC 3.2.1.14). Catalysed by chitinase: G8759_11825.
* Chitobiose <=> N-Acetyl-D-glucosamine. Chitobiose + H2O <=> 2 N-Acetyl-D-glucosamine (R00022, EC 3.2.1.52). Catalysed by beta-N-acetylhexosaminidase: G8759_03065, G8759_26840; hexosaminidase: G8759_05835, G8759_12810, G8759_16720, G8759_24445, G8759_29390, G8759_32435, G8759_32725.
* Uroporphyrinogen I <=> Coproporphyrinogen I. Uroporphyrinogen I <=> Coproporphyrinogen I + 4 CO2 (R04972, EC 4.1.1.37). Catalysed by uroporphyrinogen decarboxylase: hemE.
* Protoporphyrin <=> Magnesium protoporphyrin. ATP + Protoporphyrin + Magnesium cation + H2O <=> ADP + Orthophosphate + Magnesium protoporphyrin + 2 H+ (R03877, EC 6.6.1.1). Catalysed by magnesium chelatase subunit I: G8759_28705.
* Heme <=> Heme O. Heme + H2O + trans,trans-Farnesyl diphosphate <=> Heme O + Diphosphate (R07411, EC 2.5.1.141). Catalysed by heme o synthase: cyoE (G8759_35605).
* Heme O <=> Heme A. Heme O + H2O + 2 Acceptor <=> Heme A + 2 Reduced acceptor (R07412, EC 1.17.99.9). Catalysed by heme a synthase: G8759_35610.
* Hydroxyproline <=> L-1-Pyrroline-3-hydroxy-5-carboxylate. Hydroxyproline + NAD+ <=> L-1-Pyrroline-3-hydroxy-5-carboxylate + NADH + H+ (R03291, EC 1.5.1.2). Catalysed by pyrroline-5-carboxylate reductase: G8759_00955.
* Hydroxyproline <=> L-1-Pyrroline-3-hydroxy-5-carboxylate. Hydroxyproline + NADP+ <=> L-1-Pyrroline-3-hydroxy-5-carboxylate + NADPH + H+ (R03293, EC 1.5.1.2). Catalysed by pyrroline-5-carboxylate reductase: G8759_00955.
* alpha-D-Ribose 1-phosphate <=> D-Ribose 5-phosphate (R01057, EC 5.4.2.2). Catalysed by phosphoglucomutase: G8759_06945.
* UMP <=> UTP. UTP + H2O <=> UMP + Diphosphate (R00662, EC 3.6.1.-). Catalysed by nucleoside triphosphate pyrophosphatase: maf.
* UMP <=> Uridine. UMP + H2O <=> Uridine + Orthophosphate (R00963, EC 3.1.3.5). Catalysed by 5'-nucleotidase: G8759_11045, G8759_24580; 5'/3'-nucleotidase: surE.
* UMP <=> Uracil. UMP + Diphosphate <=> Uracil + 5-Phospho-alpha-D-ribose 1-diphosphate (R00966, EC 2.4.2.9). Catalysed by uracil phosphoribosyltransferase: upp (G8759_04155); pyrimidine operon attenuation protein / uracil phosphoribosyltransferase: G8759_05625, pyrR (G8759_30180).
* UMP <=> Uridine. UTP + Uridine <=> UDP + UMP (R00967). Catalysed by uridine kinase: udk.
* UMP <=> Uridine. GTP + Uridine <=> GDP + UMP (R00968, EC 2.7.1.48). Catalysed by uridine kinase: udk.
* UMP <=> Uridine. ITP + Uridine <=> IDP + UMP (R00970). Catalysed by uridine kinase: udk.
* UMP <=> Uridine. dGTP + Uridine <=> dGDP + UMP (R01880). Catalysed by uridine kinase: udk.
* UMP <=> Uridine. dTTP + Uridine <=> dTDP + UMP (R02097). Catalysed by uridine kinase: udk.
* UMP <=> Uridine. dCTP + Uridine <=> dCDP + UMP (R02327). Catalysed by uridine kinase: udk.
* UMP <=> Uridine. dUTP + Uridine <=> dUDP + UMP (R02332). Catalysed by uridine kinase: udk.
* Thiamin diphosphate <=> Thiamin monophosphate. Thiamin diphosphate + H2O <=> Thiamin monophosphate + Orthophosphate (R00615, EC 3.6.1.-). Catalysed by ribosome biogenesis GTPase / thiamine phosphate phosphatase: rsgA.
* Thiamin diphosphate <=> Thiamin triphosphate. Thiamin diphosphate + ADP <=> Thiamin triphosphate + AMP (R11319, EC 2.7.4.3). Catalysed by adenylate kinase: G8759_35415.
* 1-Phosphatidyl-D-myo-inositol <=> Inositol 1-phosphate. 1-Phosphatidyl-D-myo-inositol + H2O <=> Inositol 1-phosphate + 1,2-Diacyl-sn-glycerol (R03332, EC 3.1.4.3). Catalysed by phospholipase C: G8759_24695.
* Inositol 1-phosphate <=> myo-Inositol. Inositol 1-phosphate + H2O <=> myo-Inositol + Orthophosphate (R01185, EC 3.1.3.25). Catalysed by myo-inositol-1(or 4)-monophosphatase: G8759_20385.
* myo-Inositol <=> 2,4,6/3,5-Pentahydroxycyclohexanone. myo-Inositol + NAD+ <=> 2,4,6/3,5-Pentahydroxycyclohexanone + NADH + H+ (R01183, EC 1.1.1.18). Catalysed by myo-inositol 2-dehydrogenase / D-chiro-inositol 1-dehydrogenase: G8759_35285.
* 2,4,6/3,5-Pentahydroxycyclohexanone <=> 3D-3,5/4-Trihydroxycyclohexane-1,2-dione. 2,4,6/3,5-Pentahydroxycyclohexanone <=> 3D-3,5/4-Trihydroxycyclohexane-1,2-dione + H2O (R02782, EC 4.2.1.44). Catalysed by inosose dehydratase: G8759_12735, G8759_32495.
* Menaquinone <=> Menaquinol. Menaquinone + H+ + NADH <=> Menaquinol + NAD+ (R02964, EC 1.6.5.2). Catalysed by NAD(P)H dehydrogenase (quinone): G8759_15190, G8759_22180; NAD(P)H dehydrogenase (quinone): G8759_27780.
* 2-Polyprenyl-6-methoxy-1,4-benzoquinone <=> 2-Polyprenyl-3-methyl-6-methoxy-1,4-benzoquinone. 2-Polyprenyl-6-methoxy-1,4-benzoquinone + S-Adenosyl-L-methionine <=> 2-Polyprenyl-3-methyl-6-methoxy-1,4-benzoquinone + S-Adenosyl-L-homocysteine (R08774). Catalysed by demethylmenaquinone methyltransferase / 2-methoxy-6-polyprenyl-1,4-benzoquinol methylase: ubiE.
* Links Ubiquinol and Ubiquinone. 2 Ubiquinol + Oxygen + 4 H+ <=> 2 Ubiquinone + 2 H2O + 4 H+ (R11325, EC 7.1.1.7). Catalysed by cytochrome bd ubiquinol oxidase subunit I: G8759_05275; cytochrome bd ubiquinol oxidase subunit II: cydB (G8759_05280).
* Carboxynorspermidine <=> Norspermidine. Carboxynorspermidine <=> Norspermidine + CO2 (R09082, EC 4.1.1.96). Catalysed by carboxynorspermidine decarboxylase: nspC (G8759_08050).
* meso-2,6-Diaminoheptanedioate <=> UDP-N-acetylmuramoyl-L-alanyl-gamma-D-glutamyl-meso-2,6-diaminopimelate. ATP + UDP-N-acetylmuramoyl-L-alanyl-D-glutamate + meso-2,6-Diaminoheptanedioate <=> ADP + Orthophosphate + UDP-N-acetylmuramoyl-L-alanyl-gamma-D-glutamyl-meso-2,6-diaminopimelate (R02788, EC 6.3.2.13). Catalysed by UDP-N-acetylmuramoyl-L-alanyl-D-glutamate--2,6-diaminopimelate ligase: G8759_34940.
* UDP-N-acetylmuramoyl-L-alanyl-gamma-D-glutamyl-meso-2,6-diaminopimelate <=> UDP-N-acetylmuramoyl-L-alanyl-D-glutamyl-6-carboxy-L-lysyl-D-alanyl-D-alanine. ATP + UDP-N-acetylmuramoyl-L-alanyl-gamma-D-glutamyl-meso-2,6-diaminopimelate + D-Alanyl-D-alanine <=> ADP + Orthophosphate + UDP-N-acetylmuramoyl-L-alanyl-D-glutamyl-6-carboxy-L-lysyl-D-alanyl-D-alanine (R04617, EC 6.3.2.10). Catalysed by Alr-MurF fusion protein: G8759_13340; UDP-N-acetylmuramoyl-tripeptide--D-alanyl-D-alanine ligase: G8759_11090.
* UDP-N-acetylmuramoyl-L-alanyl-D-glutamyl-6-carboxy-L-lysyl-D-alanyl-D-alanine <=> Undecaprenyl-diphospho-N-acetylmuramoyl-L-alanyl-D-glutamyl-meso-2,6-diaminopimeloyl-D-alanyl-D-alanine. UDP-N-acetylmuramoyl-L-alanyl-D-glutamyl-6-carboxy-L-lysyl-D-alanyl-D-alanine + di-trans,poly-cis-Undecaprenyl phosphate <=> UMP + Undecaprenyl-diphospho-N-acetylmuramoyl-L-alanyl-D-glutamyl-meso-2,6-diaminopimeloyl-D-alanyl-D-alanine (R05630, EC 2.7.8.13). Catalysed by phospho-N-acetylmuramoyl-pentapeptide-transferase: G8759_34935.
